One subsystem of Generated by homology with MetaCyc database (JunGeng/Microbiota-D3), a genome-scale metabolic model of Streptococcus mutans UA159: 5 reactions and 5 genes.

1. 2,3-bisphosphoglycerate-dependent phosphoglycerate mutase, EC 5.4.2.11
   2-phospho-D-glycerate <-> 3-phospho-D-glycerate  (system)
   Genes: NP_721029.1

2. phosphoglycerate kinase;3-phosphoglycerate kinase, EC 2.7.2.3
   ATP + 3-phospho-D-glycerate <-> ADP + 3-phospho-D-glyceroyl-phosphate  (system)
   Genes: NP_720813.1
   Rhea 14804; KEGG R01512

3. glyceraldehyde-3-phosphate dehydrogenase;NAD-dependent glyceraldehyde-3-phosphate dehydrogenase;NAD+-dependent glyceraldehyde-3-phosphate dehydrogenase;glyceraldehyde 3-phosphate dehydrogenase, EC 1.2.1.12
   D-glyceraldehyde 3-phosphate + NAD+ + phosphate <-> 3-phospho-D-glyceroyl-phosphate + NADH + H+  (system)
   Genes: NP_720812.1
   Rhea 10303; KEGG R01061

4. enolase;phosphoglycerate enolase;phosphopyruvate hydratase, EC 4.2.1.11
   2-phospho-D-glycerate <-> phosphoenolpyruvate + H2O  (system)
   Genes: NP_721624.1
   Rhea 10167; KEGG R00658

5. pyruvate kinase, EC 2.7.1.40
   ADP + phosphoenolpyruvate + H+ -> ATP + pyruvate  (system)
   Genes: NP_721573.1
   Rhea 18157; KEGG R00200

Subsystem: Entner-Doudoroff pathway I